One subsystem of Clostridium difficile 630 (csbl/Jenior_CdifficileGENRE_2021), a genome-scale metabolic model of Clostridioides difficile 630: 7 reactions and 5 genes.
The model file names no subsystems; reactions are grouped by the subsystem or pathway that their identifiers have in BiGG, VMH, KEGG or MetaCyc, so a group may be only a fragment of its pathway.

- Neu5Ac -> Pyruvate + N-Acetyl-D-mannosamine in the cytosol. N-Acetylneuraminate pyruvate-lyase (N-acetyl-D-mannosamine-forming) (EC 2.7.1.59, 4.1.3.3, 4.2.1.66), encoded by 272563.8.peg.2355 or 272563.8.peg.2355.
- UDP + N-Acetyl-D-mannosamine -> H2O + UDP-N-acetyl-D-mannosamine in the cytosol. N-acetyl-D-mannosamine N-acetylmannosaminohydrolase (EC 3.2.1.-, 5.1.3.14), no gene assigned.
- UDP-N-acetyl-D-mannosamine -> UDP-N-acetylglucosamine in the cytosol. UDP-N-acetyl-D-glucosamine 2-epimerase (EC 5.1.3.14), encoded by 272563.8.peg.1085.
- UDP-N-acetylglucosamine + Phosphoenolpyruvate -> Phosphate + UDP-N-acetylglucosamine enolpyruvate in the cytosol. Phosphoenolpyruvate:UDP-N-acetyl-D-glucosamine 1-carboxyvinyl-transferase (EC 2.5.1.7), encoded by 272563.8.peg.139.
- NADPH + H+ + UDP-N-acetylglucosamine enolpyruvate -> NADP + UDP-MurNAc in the cytosol. UDP-N-acetylmuramate:NADP+ oxidoreductase (EC 1.1.1.158, 1.3.1.98), encoded by 272563.8.peg.3565.
- PPi + UDP-N-acetylglucosamine -> UTP + N-Acetyl-D-glucosamine1-phosphate in the cytosol. UTP:N-acetyl-alpha-D-glucosamine-1-phosphate uridylyltransferase (EC 2.7.7.23), no gene assigned.
- Acetate + D-Glucosamine phosphate -> H2O + N-Acetyl-D-glucosamine 6-phosphate in the cytosol. N-Acetyl-D-glucosamine-6-phosphate amidohydrolase (EC 3.5.1.25), encoded by 272563.8.peg.1061.

Subsystem: Amino sugar and nucleotide sugar metabolism